Cardiolipin Biosynthesis CL(i-12:0/16:0/18:2(9Z,11Z)/i-19:0) (SMP0235201)

Organism: Homo sapiens
Category: Metabolite Pathway / Metabolic

Description:
Cardiolipin (CL) is an important component of the inner mitochondrial membrane where it constitutes about 20% of the total lipid composition. It is essential for the optimal function of numerous enzymes that are involved in mitochondrial energy metabolism (Wikipedia). Cardiolipin biosynthesis occurs mainly in the mitochondria, but there also exists an alternative synthesis route for CDP-diacylglycerol that takes place in the endoplasmic reticulum. This second route may supplement this pathway. All membrane-localized enzymes are coloured dark green in the image. First, dihydroxyacetone phosphate (or glycerone phosphate) from glycolysis is used by the cytosolic enzyme glycerol-3-phosphate dehydrogenase [NAD(+)] to synthesize sn-glycerol 3-phosphate. Second, the mitochondrial outer membrane enzyme glycerol-3-phosphate acyltransferase esterifies an acyl-group to the sn-1 position of sn-glycerol 3-phosphate to form 1-acyl-sn-glycerol 3-phosphate (lysophosphatidic acid or LPA). Third, the enzyme 1-acyl-sn-glycerol-3-phosphate acyltransferase converts LPA into phosphatidic acid (PA or 1,2-diacyl-sn-glycerol 3-phosphate) by esterifying an acyl-group to the sn-2 position of the glycerol backbone. PA is then transferred to the inner mitochondrial membrane to continue cardiolipin synthesis. Fourth, magnesium-dependent phosphatidate cytidylyltransferase catalyzes the conversion of PA into CDP-diacylglycerol. Fifth, CDP-diacylglycerol--glycerol-3-phosphate 3-phosphatidyltransferase synthesizes phosphatidylglycerophosphate (PGP). Sixth, phosphatidylglycerophosphatase and protein-tyrosine phosphatase dephosphorylates PGP to form phosphatidylglycerol (PG). Last, cardiolipin synthase catalyzes the synthesis of cardiolipin by transferring a phosphatidyl group from a second CDP-diacylglycerol to PG. It requires a divalent metal cation cofactor.

Proteins:
Glycerol-3-phosphate dehydrogenase [NAD(+)], cytoplasmic (GPD1, P21695); 1-Acyl-sn-glycerol-3-phosphate acyltransferase epsilon (AGPAT5, Q9NUQ2); Phosphatidate cytidylyltransferase 2 (CDS2, O95674); CDP-diacylglycerol--glycerol-3-phosphate 3-phosphatidyltransferase, mitochondrial (PGS1, Q32NB8); Phosphatidylglycerophosphatase and protein-tyrosine phosphatase 1 (PTPMT1, Q8WUK0); Cardiolipin synthase (CRLS1, Q9UJA2); Glycerol-3-phosphate acyltransferase

Genes in the diagram:
GPAM

Metabolites:
CDP-DG(18:2(9Z,11Z)/i-19:0); Coenzyme A; Cytidine monophosphate; Cytidine triphosphate; Dihydroxyacetone phosphate; Glycerol 3-phosphate; Hydrogen Ion; Isododecanoyl-CoA; LysoPA(i-12:0/0:0); NAD; NADH; PG(16:0/16:0); Phosphate; Pyrophosphate; Water

Reactions among these elements:
1. Dihydroxyacetone phosphate + NADH => Glycerol 3-phosphate + NAD; catalyst: Glycerol-3-phosphate dehydrogenase [NAD(+)], cytoplasmic (GPD1)
2. Isododecanoyl-CoA + Glycerol 3-phosphate => Coenzyme A + LysoPA(i-12:0/0:0); catalyst: Glycerol-3-phosphate acyltransferase (GPAM)

References:
PMID 16678169, PMID 21173190, PMID 22409430, PMID 18238778, PMID 24549054, PMID 7772607, PMID 14702039, PMID 17974005